Beta-alanine metabolism in Staphylococcus aureus subsp aureus 21195
Subsystem of AGORA2 Staphylococcus aureus subsp aureus 21195, a genome-scale metabolic model of Staphylococcus aureus subsp aureus 21195, version 2.01. It holds 4 reactions and 3 genes.

1. Aminobutyraldehyde Dehydrogenase, EC 1.2.1.-, 1.2.1.19, 1.2.1.3
   4-Aminobutanal + Water + Nicotinamide adenine dinucleotide → 4-Aminobutanoate + 2 proton + Nicotinamide adenine dinucleotide - reduced  (cytosol)
   Genes: SA21195_RS08420 or SA21195_RS04530
   Rhea 19108; KEGG R02549; MetaNetX MNXR95191

2. 4-Aminobutyraldehyde:nad[c]+ oxidoreductase, EC 1.2.1.3
   4-Aminobutanal + Water + Nicotinamide adenine dinucleotide phosphate ⇌ 4-Aminobutanoate + 2 proton + Nicotinamide adenine dinucleotide phosphate - reduced  (cytosol)
   Genes: SA21195_RS08420 or SA21195_RS04530
   MetaNetX MNXR14923

3. Aspartate 1-Decarboxylase, EC 4.1.1.11, 4.1.1.15
   L-aspartate + proton → beta-alanine + Carbon dioxide  (cytosol)
   Genes: 904728.3.1886.peg
   Rhea 19500; KEGG R00489; MetaNetX MNXR96077

4. Beta-Aminopropion Aldehyde:NAD+ Oxidoreductase
   beta-Aminopropion aldehyde + Water + Nicotinamide adenine dinucleotide → beta-alanine + 2 proton + Nicotinamide adenine dinucleotide - reduced  (cytosol)
   Genes: SA21195_RS08420 or SA21195_RS04530
   MetaNetX MNXR95891